Cardiolipin Biosynthesis CL(18:1(11Z)/18:1(11Z)/22:6(4Z,7Z,10Z,13Z,16Z,19Z)/18:1(11Z)) (SMP0028599, PW029476)

Organism: Homo sapiens
Category: Metabolic

Reactions and transport
1. NADH + Dihydroxyacetone phosphate + Hydrogen Ion => NAD + Glycerol 3-phosphate; enzyme: Glycerol-3-phosphate dehydrogenase [NAD(+)], cytoplasmic (GPD1)
2. Glycerol 3-phosphate + cis-Vaccenoyl-CoA => Coenzyme A + LPA(18:1(11Z)/0:0); enzyme: Glycerol-3-phosphate acyltransferase 1, mitochondrial (GPAM)
3. LPA(18:1(11Z)/0:0) + cis-Vaccenoyl-CoA => Coenzyme A + PA(18:1(11Z)/18:1(11Z)); enzyme: 1-acyl-sn-glycerol-3-phosphate acyltransferase epsilon (AGPAT5)
4. Cytidine triphosphate + PA(18:1(11Z)/18:1(11Z)) => Pyrophosphate + CDP-DG(18:1(11Z)/18:1(11Z)); enzyme: Phosphatidate cytidylyltransferase 2 (CDS2); EC 2.7.7.41
5. CDP-DG(18:1(11Z)/18:1(11Z)) + Glycerol 3-phosphate => Cytidine monophosphate + PGP(18:1(11Z)/18:1(11Z)); enzyme: CDP-diacylglycerol--glycerol-3-phosphate 3-phosphatidyltransferase, mitochondrial (PGS1); EC 2.7.8.5
6. Water + PGP(18:1(11Z)/18:1(11Z)) => Phosphate + PG(18:1(11Z)/18:1(11Z)); enzyme: Phosphatidylglycerophosphatase and protein-tyrosine phosphatase 1 (PTPMT1)
7. CDP-DG(22:6(4Z,7Z,10Z,13Z,16Z,19Z)/18:1(11Z)) + PG(18:1(11Z)/18:1(11Z)) => Cytidine monophosphate + CL(18:1(11Z)/18:1(11Z)/22:6(4Z,7Z,10Z,13Z,16Z,19Z)/18:1(11Z)); enzyme: Cardiolipin synthase (CRLS1)

Linked pathways
Glycolysis via Dihydroxyacetone phosphate

Proteins
Phosphatidate cytidylyltransferase 2 (CDS2, O95674); Cardiolipin synthase (CRLS1, Q9UJA2); CDP-diacylglycerol--glycerol-3-phosphate 3-phosphatidyltransferase, mitochondrial (PGS1, Q32NB8); Glycerol-3-phosphate acyltransferase 1, mitochondrial (GPAM, Q9HCL2); Glycerol-3-phosphate dehydrogenase [NAD(+)], cytoplasmic (GPD1, P21695); Phosphatidylglycerophosphatase and protein-tyrosine phosphatase 1 (PTPMT1, Q8WUK0); 1-acyl-sn-glycerol-3-phosphate acyltransferase epsilon (AGPAT5, Q9NUQ2)

Metabolites
CDP-DG(18:1(11Z)/18:1(11Z)); CDP-DG(22:6(4Z,7Z,10Z,13Z,16Z,19Z)/18:1(11Z)); CL(18:1(11Z)/18:1(11Z)/22:6(4Z,7Z,10Z,13Z,16Z,19Z)/18:1(11Z)); Coenzyme A; Cytidine monophosphate; Cytidine triphosphate; Dihydroxyacetone phosphate; Glycerol 3-phosphate; Hydrogen Ion; LPA(18:1(11Z)/0:0); NAD; NADH; PA(18:1(11Z)/18:1(11Z)); PG(18:1(11Z)/18:1(11Z)); PGP(18:1(11Z)/18:1(11Z)); Phosphate; Pyrophosphate; Water; cis-Vaccenoyl-CoA

Summary
Cardiolipin (CL) is an important component of the inner mitochondrial membrane where it constitutes about 20% of the total lipid composition. It is essential for the optimal function of numerous enzymes that are involved in mitochondrial energy metabolism. (Wikipedia) Cardiolipin biosynthesis occurs mainly in the mitochondria, but there also exists an alternative synthesis route for CDP-diacylglycerol that takes place in the endoplasmic reticulum. This second route may supplement this pathway. All membrane-localized enzymes are coloured dark green in the image. First, dihydroxyacetone phosphate (or glycerone phosphate) from glycolysis is used by the cytosolic enzyme glycerol-3-phosphate dehydrogenase [NAD(+)] to synthesize sn-glycerol 3-phosphate. Second, the mitochondrial outer membrane enzyme glycerol-3-phosphate acyltransferase esterifies an acyl-group to the sn-1 position of sn-glycerol 3-phosphate to form 1-acyl-sn-glycerol 3-phosphate (lysophosphatidic acid or LPA). Third, the enzyme 1-acyl-sn-glycerol-3-phosphate acyltransferase converts LPA into phosphatidic acid (PA or 1,2-diacyl-sn-glycerol 3-phosphate) by esterifying an acyl-group to the sn-2 position of the glycerol backbone. PA is then transferred to the inner mitochondrial membrane to continue cardiolipin synthesis. Fourth, magnesium-dependent phosphatidate cytidylyltransferase catalyzes the conversion of PA into CDP-diacylglycerol. Fifth, CDP-diacylglycerol--glycerol-3-phosphate 3-phosphatidyltransferase synthesizes phosphatidylglycerophosphate (PGP). Sixth, phosphatidylglycerophosphatase and protein-tyrosine phosphatase dephosphorylates PGP to form phosphatidylglycerol (PG). Last, cardiolipin synthase catalyzes the synthesis of cardiolipin by transferring a phosphatidyl group from a second CDP-diacylglycerol to PG. It requires a divalent metal cation cofactor.

References
PMID 16678169, PMID 21173190, PMID 22409430, PMID 18238778, PMID 16460752, PMID 24549054, PMID 7772607, PMID 14702039, PMID 17974005